Pathway: Bacterial secretion system - Bacillus sp. PM8313
KEGG pathway bapm03070
Organism: Bacillus sp. PM8313 (Prokaryotes > Bacteria > Bacilli > Caryophanales)
The steps and any description are KEGG's general ones. This genome's genes are matched to them by orthology.
Only part of this genome's gene assignments is listed here.
Class: Environmental Information Processing > Membrane transport

[Genes]
secE (K9N56_00665): preprotein translocase subunit SecE [K03073]
secG (K9N56_19835): preprotein translocase subunit SecG [K03075]
